methylglyoxal degradation VI in an organism or community that the file does not name
Subsystem of GCF_000154205.1_ASM15420v1_genomic (zimmmermann-kogadeeva-group/GEMsembler), a genome-scale metabolic model of an organism or community that the file does not name. It holds 5 reactions and 3 genes.

1. (R)-Lactate:ferricytochrome-c 2-oxidoreductase (rxn00146_c0), EC 1.1.2.4
   2 Cytochrome c3+ + D-Lactate -> Pyruvate + 2 H+ + 2 Cytochrome c2+  (cytosol)
   Genes: NZ_DS362233.1_60821_63754 and NZ_DS362249.1_80702_77829

2. 1,2-Ethanediol:NAD+ oxidoreductase (rxn01305_c0), EC 1.1.1.77
   NAD + 1,2-Ethanediol <-> H+ + NADH + Glycolaldehyde  (cytosol)
   Genes: NZ_DS362234.1_69681_68536

3. Propane-1,2-diol:NAD+ oxidoreductase (rxn01615_c0), EC 1.1.1.77
   NAD + 1,2-Propanediol <-> H+ + NADH + L-Lactaldehyde  (cytosol)
   Genes: NZ_DS362234.1_69681_68536

4. (S)-Propane-1,2-diol:NAD+ oxidoreductase (rxn15317_c0), EC 1.1.1.77
   NAD + (2S)-propane-1,2-diol <-> H+ + NADH + L-Lactaldehyde  (cytosol)
   Genes: NZ_DS362234.1_69681_68536

5. (R)-Propane-1,2-diol:NAD+ oxidoreductase (rxn02209_c0), EC 1.1.1.77
   NAD + (R)-1,2-Propanediol <-> H+ + NADH + D-Lactaldehyde  (cytosol)
   Genes: NZ_DS362234.1_69681_68536